Pyrimidine synthesis in Bifidobacterium longum subsp longum KACC 91563
Subsystem of AGORA2 Bifidobacterium longum subsp longum KACC 91563, a genome-scale metabolic model of Bifidobacterium longum subsp longum KACC 91563, version 2.01. It holds 9 reactions and 17 genes.

- 2 ATP + L-glutamine + H2O + Bicarbonate => 2 ADP + Carbamoyl phosphate + L-glutamate + 2 H+ + phosphate in the cytosol. Carbamoyl-Phosphate Synthase (Glutamine-Hydrolysing) (EC 6.3.5.5), encoded by 1035817.4.537_4.peg or 1035817.4.538_1.peg. Rhea 18636; KEGG R00575; MetaNetX MNXR96485.
- L-aspartate + Carbamoyl phosphate => N-Carbamoyl-L-aspartate + H+ + phosphate in the cytosol. aspartate carbamoyltransferase (EC 2.1.3.2), encoded by 1035817.4.1015_5.peg. Rhea 20016; KEGG R01397; MetaNetX MNXR96080.
- (S)-dihydroorotate + H2O <=> N-Carbamoyl-L-aspartate + H+ in the cytosol. Dihydroorotase (EC 3.5.2.3), encoded by 1035817.4.1013_6.peg. Rhea 24299; KEGG R01993; MetaNetX MNXR97428.
- ATP + L-glutamine + H2O + UTP => ADP + CTP + L-glutamate + 2 H+ + phosphate in the cytosol. CTP Synthase (Glutamine) (EC 6.3.4.2), encoded by 1035817.4.1091_19.peg. Rhea 26429; KEGG R00573; MetaNetX MNXR96945.
- (S)-dihydroorotate + Ubiquinone-8 => Orotate + Ubiquinol-8 in the cytosol. dihydoorotic acid dehydrogenase (quinone8) (EC 1.3.5.2), encoded by 1035817.4.1464_7.peg or 1035817.4.91_7.peg. MetaNetX MNXR68704.
- Orotate + 5-Phospho-alpha-D-ribose 1-diphosphate => Orotidine 5-phosphate + Diphosphate in the cytosol. Orotidine-5-phosphate pyrophosphate phosphoribosyltransferase (EC 2.4.2.10), encoded by 1035817.4.1009_13.peg. MetaNetX MNXR69599.
- H+ + Orotidine 5-phosphate => CO2 + UMP in the cytosol. Orotidine-5-Phosphate Decarboxylase (EC 4.1.1.23), encoded by 1035817.4.1012_14.peg or 1035817.4.539_14.peg. Rhea 11599; KEGG R00965; MetaNetX MNXR102190.
- (S)-dihydroorotate + Menaquinone 8 => Menaquinol 8 + Orotate in the cytosol. dihydroorotic acid (menaquinone-8) (EC 1.3.5.2), encoded by 1035817.4.1464_7.peg or 1035817.4.91_7.peg. MetaNetX MNXR26702.
- alpha-D-Ribose 5-phosphate + uracil <=> H2O + Pseudouridine 5-phosphate in the cytosol. yUMP synthetase (EC 4.2.1.70), encoded by ((WP_014485331.1 or BLNIAS_RS01055) and (WP_011068748.1 or BLNIAS_RS01105)) or (unknown gene and BLNIAS_RS03020 and unknown gene and BLNIAS_RS04645 and BLNIAS_RS07130 and unknown gene). MetaNetX MNXR70083.

Genes: 1035817.4.1015_5.peg, 1035817.4.537_4.peg, 1035817.4.538_1.peg, 1035817.4.1091_19.peg, 1035817.4.1464_7.peg, 1035817.4.91_7.peg, 1035817.4.1013_6.peg, 1035817.4.1012_14.peg, 1035817.4.539_14.peg, 1035817.4.1009_13.peg, WP_014485331.1, BLNIAS_RS01055, WP_011068748.1, BLNIAS_RS01105, BLNIAS_RS03020, BLNIAS_RS04645, BLNIAS_RS07130